queuosine biosynthesis III (queuosine salvage) in Opitutus sp. GAS368
Subsystem of Opitutus_sp_GAS368 (AuReMe/HoloInteract), a genome-scale metabolic model of Opitutus sp. GAS368. It holds 3 reactions and 3 genes.

reaction | equation | compartment | EC | gene rule | PMID
RXN0-1321: tRNA guanosine(34) transglycosylase Tgt | a guanine34 in tRNA + preQ1 -> guanine + a 7-aminomethyl-7-deazaguanosine34 in tRNA | cytosol | - | BLU29_RS03925 | -
RXN0-1342: tRNA preQ1(34) S-adenosylmethionine ribosyltransferase-isomerase QueA | S-adenosyl-L-methionine + a 7-aminomethyl-7-deazaguanosine34 in tRNA -> an epoxyqueuosine34 in tRNA + adenine + L-methionine + H+ | cytosol | - | BLU29_RS02775 | -
RXN-12104: tRNA epoxyqueuosine(34) reductase QueG | an epoxyqueuosine34 in tRNA + a reduced two electron carrier -> a queuosine34 in tRNA + an oxidized electron carrier + H2O | cytosol | - | BLU29_RS11250 | -

Genes: BLU29_RS11250, BLU29_RS03925, BLU29_RS02775